Pyruvate metabolism in Hahella chejuensis KCTC 2396
Subsystem of KBase model GCF_000012985.1, a genome-scale metabolic model of Hahella chejuensis KCTC 2396. It holds 11 reactions and 14 genes.
The model file names no subsystems; reactions are grouped by the subsystem or pathway that their identifiers have in BiGG, VMH, KEGG or MetaCyc, so a group may be only a fragment of its pathway.

reaction | equation | compartment | EC | gene rule | PMID
rxn01053_c0: (S)-lactaldehyde:NAD+ oxidoreductase | H2O + NAD + L-Lactaldehyde <=> NADH + 2 H+ + L-Lactate | cytosol | 1.2.1.-, 1.2.1.21, 1.2.1.22 | HCH_RS06720 | -
rxn00145_c0: (S)-Lactate:ferricytochrome-c 2-oxidoreductase | 2 Cytochrome c3+ + L-Lactate <=> Pyruvate + 2 H+ + 2 Cytochrome c2+ | cytosol | 1.1.2.3 | HCH_RS07600 | -
rxn00147_c0: ATP:pyruvate,water phosphotransferase | H2O + ATP + Pyruvate => Phosphate + AMP + Phosphoenolpyruvate + 3 H+ | cytosol | 2.7.9.2 | HCH_RS24745 and HCH_RS09645 | -
rxn00251_c0: phosphate:oxaloacetate carboxy-lyase (adding phosphate;phosphoenolpyruvate-forming) | Phosphate + Oxaloacetate + H+ <=> H2O + CO2 + Phosphoenolpyruvate | cytosol | 4.1.1.31 | HCH_RS08200 | -
rxn00227_c0: Acetyl phosphate phosphohydrolase | H2O + Acetylphosphate => Phosphate + Acetate + H+ | cytosol | 3.6.1.7 | HCH_RS20260 | -
rxn01274_c0: (R)-S-Lactoylglutathione hydrolase | H2O + (R)-S-Lactoylglutathione => GSH + H+ + D-Lactate | cytosol | 3.1.2.6 | HCH_RS11430 | -
rxn01834_c0: (R)-S-Lactoylglutathione methylglyoxal-lyase (isomerizing) | (R)-S-Lactoylglutathione <=> GSH + 2-Oxopropanal | cytosol | 4.4.1.5 | HCH_RS20610 | -
rxn00330_c0: acetyl-CoA:glyoxylate C-acetyltransferase (thioester-hydrolysing, carboxymethyl-forming) | H2O + Acetyl-CoA + Glyoxalate => CoA + H+ + L-Malate | cytosol | 2.3.3.9, 4.1.3.2 | HCH_RS07490 | -
rxn00935_c0: (S)-Malate:(acceptor) oxidoreductase | FAD + H+ + L-Malate <=> Oxaloacetate + FADH2 | cytosol | 1.1.5.4 | HCH_RS17880 | -
rxn00162_c0: oxaloacetate carboxy-lyase (pyruvate-forming) | Oxaloacetate + H+ => CO2 + Pyruvate | cytosol | 1.1.1.38, 1.1.1.40, 4.1.1.112 | HCH_RS23350 or HCH_RS23345 or HCH_RS23340 | -
rxn00161_c0: (S)-Malate:NADP+ oxidoreductase(oxaloacetate-decarboxylating) | NADP + L-Malate => NADPH + CO2 + Pyruvate | cytosol | 1.1.1.40 | HCH_RS26880 | -

Genes: HCH_RS17880, HCH_RS24745, HCH_RS09645, HCH_RS08200, HCH_RS23350, HCH_RS23345, HCH_RS23340, HCH_RS07600, HCH_RS06720, HCH_RS20260, HCH_RS26880, HCH_RS11430, HCH_RS07490, HCH_RS20610